One subsystem of SRR22360838_bin.1 (ParkinsonLab/Chicken_microbiome), a genome-scale metabolic model of an organism or community that the file does not name: 4 reactions and 4 genes.

1. N-Acetyl-D-glucosamine-6-phosphate amidohydrolase, EC 3.5.1.25, 3.5.1.80
   H2O + N-Acetyl-D-glucosamine 6-phosphate → Acetate + D-Glucosamine phosphate  (cytosol)
   Genes: k141_4819_2595_1471

2. N-Acetyl-D-galactosamine 6-phosphate amidohydrolase, EC 3.5.1.25, 3.5.1.80
   H2O + N-Acetyl-D-galactosamine 6-phosphate ⇌ Acetate + D-Galactosamine 6-phosphate  (cytosol)
   Genes: k141_4819_2595_1471

3. rxn11877, EC 5.3.1.-
   H2O + D-Galactosamine 6-phosphate → H+ + NH3 + D-Tagatose 6-phosphate  (cytosol)
   Genes: k141_4819_2493_1468

4. ATP:D-tagatose-6-phosphate 1-phosphotransferase, EC 2.7.1.11
   ATP + D-Tagatose 6-phosphate → ADP + H+ + D-Tagatose 1,6-biphosphate  (cytosol)
   Genes: k141_17992_1585_686 or k141_9199_5599_6552

Subsystem: D-galactosamine and N-acetyl-D-galactosamine degradation